Path2Models BMID000000141060: Fructose and mannose metabolism
Organism: Burkholderia pseudomallei (strain 668)
23 reactions and 51 genes.
The model assigns no subsystems; reactions are grouped by the KEGG pathway of their KEGG reaction, so a group may be only a fragment of its pathway. Arrows are two-way because the pipeline did not curate directions.

1. D-fructose-1,6-bisphosphate D-glyceraldehyde-3-phosphate-lyase (glycerone-phosphate-forming) (MNXR2184_i), EC 4.1.2.13
   D-fructofuranose 1,6-bisphosphate(4-) <=> D-glyceraldehyde 3-phosphate + glycerone phosphate  (intracellular)
   Genes: BURPS668_0836 or MetaCyc_GJ9C_5949_MONOMER or MetaCyc_GJ9C_622_MONOMER or MetaCyc_GJ9C_835_MONOMER

2. D-glyceraldehyde-3-phosphate aldose-ketose-isomerase (MNXR5115_i), EC 5.3.1.1
   glycerone phosphate <=> D-glyceraldehyde 3-phosphate  (intracellular)
   Genes: BURPS668_1287 or MetaCyc_GJ9C_1285_MONOMER

3. D-Fructose 1-phosphate D-glyceraldehyde-3-phosphate-lyase (MNXR2185_i), EC 4.1.2.13
   D-glyceraldehyde + glycerone phosphate <=> D-fructofuranose 1-phosphate(2-)  (intracellular)
   Genes: BURPS668_0836 or MetaCyc_GJ9C_5949_MONOMER or MetaCyc_GJ9C_622_MONOMER or MetaCyc_GJ9C_835_MONOMER

4. Protein-N(pai)-phosphohistidine:sugar N(pai)-phosphotransferase (MNXR59461_i), EC 2.7.1.69
   2 H(+) + Protein histidine + D-fructofuranose 1-phosphate(2-) <=> beta-D-fructofuranose + Protein N(pi)-phospho-L-histidine  (intracellular)
   Genes: BURPS668_0537

5. D-Glucitol:NAD+ 2-oxidoreductase (MNXR55906_i), EC 1.1.1.12, 1.1.1.14, 1.1.1.15, 1.1.1.9
   H(+) + NADH(2-) + beta-D-fructofuranose <=> D-glucitol + NAD(+)  (intracellular)
   Genes: BURPS668_1911

6. D-Mannitol:NAD+ 2-oxidoreductase (MNXR56588_i), EC 1.1.1.11, 1.1.1.67
   H(+) + NADH(2-) + beta-D-fructofuranose <=> D-mannitol + NAD(+)  (intracellular)
   Genes: BURPS668_0885

7. D-Sorbitol:(acceptor) 1-oxidoreductase (MNXR59427_i), EC 1.1.99.21
   D-glucitol + FAD <=> FADH2 + L-sorbopyranose  (intracellular)
   Genes: BURPS668_0868

8. ATP:D-fructose 6-phosphotransferase (MNXR35952_i), EC 2.7.1.1, 2.7.1.4
   H(+) + ADP + beta-D-fructofuranose 6-phosphate(2-) <=> beta-D-fructofuranose + ATP  (intracellular)
   Genes: BURPS668_0334 or BURPS668_0869

9. ATP:D-fructose 1-phosphotransferase (MNXR20480_i), EC 2.7.1.3
   H(+) + ADP + D-fructofuranose 1-phosphate(2-) <=> beta-D-fructofuranose + ATP  (intracellular)
   Genes: BURPS668_0537

10. L-Fuculose-1-phosphate lactaldehyde-lyase (MNXR2194_i), EC 4.1.2.17
   (S)-lactaldehyde + glycerone phosphate <=> L-fuculose 1-phosphate(2-)  (intracellular)
   Genes: BURPS668_1000

11. ATP:D-fructose-6-phosphate 1-phosphotransferase (MNXR39694_i), EC 2.7.1.11
   H(+) + D-fructofuranose 1,6-bisphosphate(4-) + ADP <=> ATP + beta-D-fructofuranose 6-phosphate(2-)  (intracellular)
   Genes: BURPS668_A2801 or BURPS668_2925 or MetaCyc_GJ9C_6719_MONOMER

12. D-Fructose-1,6-bisphosphate 1-phosphohydrolase (MNXR39683_i), EC 3.1.3.11
   H2O + D-fructofuranose 1,6-bisphosphate(4-) <=> beta-D-fructofuranose 6-phosphate(2-) + phosphate  (intracellular)
   Genes: BURPS668_2925 or BURPS668_A2801 or MetaCyc_GJ9C_2918_MONOMER

13. D-mannose-6-phosphate aldose-ketose-isomerase (MNXR35641_i), EC 5.3.1.8
   beta-D-fructofuranose 6-phosphate(2-) <=> D-mannopyranose 6-phosphate(2-)  (intracellular)
   Genes: BURPS668_0629 or BURPS668_3258 or BURPS668_A0395 or BURPS668_A2625 or MetaCyc_GJ9C_6544_MONOMER

14. D-mannose 6-phosphate 1,6-phosphomutase (MNXR4351_i), EC 5.4.2.8
   alpha-D-mannose 1-phosphate(2-) <=> D-mannopyranose 6-phosphate(2-)  (intracellular)
   Genes: BURPS668_3083 or MetaCyc_GJ9C_3076_MONOMER

15. diphosphate:D-fructose-6-phosphate 1-phosphotransferase (MNXR39690_i), EC 2.7.1.90
   H(+) + D-fructofuranose 1,6-bisphosphate(4-) + phosphate <=> diphosphate(3-) + beta-D-fructofuranose 6-phosphate(2-)  (intracellular)
   Genes: BURPS668_2925 or BURPS668_A2801

16. GTP:alpha-D-mannose-1-phosphate guanylyltransferase (MNXR3412_i), EC 2.7.7.13
   H(+) + GTP + alpha-D-mannose 1-phosphate(2-) <=> diphosphate(3-) + GDP-alpha-D-mannose  (intracellular)
   Genes: BURPS668_0629 or BURPS668_3258 or BURPS668_A2625 or MetaCyc_GJ9C_6544_MONOMER or MetaCyc_GJ9C_628_MONOMER or MetaCyc_GJ9C_3251_MONOMER

17. GDPmannose:mannan 1,4-beta-D-mannosyltransferase (MNXR59204_i), EC 2.4.1.-
   GDP(2-) + 1,4-beta-D-Mannan <=> 1,4-beta-D-Mannan + GDP-alpha-D-mannose  (intracellular)
   Genes: BURPS668_0648 or BURPS668_2751 or BURPS668_3085 or BURPS668_3086 or BURPS668_3094 or BURPS668_3214 or BURPS668_3247 or BURPS668_3250 or BURPS668_A0668 or BURPS668_A0672 or BURPS668_A2427 or BURPS668_A2615 or BURPS668_A2618 or BURPS668_A3051 or BURPS668_A3157 or BURPS668_A3162 or BURPS668_A3166

18. GDP-mannose 4,6-hydro-lyase (GDP-4-dehydro-6-deoxy-D-mannose-forming) (MNXR2783_i), EC 4.2.1.47
   H2O + GDP-4-dehydro-6-deoxy-alpha-D-mannose(2-) <=> GDP-alpha-D-mannose  (intracellular)
   Genes: BURPS668_3244 or BURPS668_A2434 or MetaCyc_GJ9C_6356_MONOMER

19. R00887 (MNXR59203_i), EC 2.4.1.-
   mannan + GDP-alpha-D-mannose <=> mannan + GDP(2-)  (intracellular)
   Genes: BURPS668_0648 or BURPS668_2751 or BURPS668_3085 or BURPS668_3086 or BURPS668_3094 or BURPS668_3214 or BURPS668_3247 or BURPS668_3250 or BURPS668_A0668 or BURPS668_A0672 or BURPS668_A2427 or BURPS668_A2615 or BURPS668_A2618 or BURPS668_A3051 or BURPS668_A3157 or BURPS668_A3162 or BURPS668_A3166

20. GDP:D-mannose-1-phosphate guanylyltransferase (MNXR55693_i), EC 2.7.7.22
   H(+) + GDP-alpha-D-mannose + phosphate <=> H(+) + GDP(2-) + alpha-D-mannose 1-phosphate(2-)  (intracellular)
   Genes: BURPS668_0629 or BURPS668_3258 or BURPS668_A2625 or MetaCyc_GJ9C_6544_MONOMER or MetaCyc_GJ9C_628_MONOMER or MetaCyc_GJ9C_3251_MONOMER

21. R03234 (MNXR59462_i), EC 1.1.1.-
   H(+) + NADPH + L-sorbose 1-phosphate <=> D-glucitol 6-phosphate + NADP(+)  (intracellular)
   Genes: BURPS668_0203 or BURPS668_2860 or BURPS668_A0459 or BURPS668_A0856

22. GDP-6-deoxy-D-mannose:NADP+ 4-oxidoreductase (MNXR7166_i), EC 1.1.1.187, 1.1.1.281
   H(+) + GDP-4-dehydro-6-deoxy-alpha-D-mannose(2-) + NADPH <=> GDP-6-deoxy-alpha-D-mannose + NADP(+)  (intracellular)
   Genes: MetaCyc_GJ9C_3237_MONOMER

23. R02438 (MNXR15054_i)
   L-rhamnofuranose <=> L-rhamnopyranose  (intracellular)

Genes: BURPS668_0836, MetaCyc_GJ9C_5949_MONOMER, MetaCyc_GJ9C_622_MONOMER, MetaCyc_GJ9C_835_MONOMER, BURPS668_1287, MetaCyc_GJ9C_1285_MONOMER, BURPS668_A2801, BURPS668_2925, MetaCyc_GJ9C_6719_MONOMER, MetaCyc_GJ9C_2918_MONOMER, BURPS668_0537, BURPS668_0868, BURPS668_1911, BURPS668_0885, BURPS668_0334, BURPS668_0869, BURPS668_0629, BURPS668_3258, BURPS668_A0395, BURPS668_A2625, MetaCyc_GJ9C_6544_MONOMER, BURPS668_3083, MetaCyc_GJ9C_3076_MONOMER, BURPS668_0648, BURPS668_2751, BURPS668_3085, BURPS668_3086, BURPS668_3094, BURPS668_3214, BURPS668_3247, BURPS668_3250, BURPS668_A0668, BURPS668_A0672, BURPS668_A2427, BURPS668_A2615, BURPS668_A2618, BURPS668_A3051, BURPS668_A3157, BURPS668_A3162, BURPS668_A3166, BURPS668_3244, BURPS668_A2434, MetaCyc_GJ9C_6356_MONOMER, MetaCyc_GJ9C_628_MONOMER, MetaCyc_GJ9C_3251_MONOMER, BURPS668_1000, BURPS668_0203, BURPS668_2860, BURPS668_A0459, BURPS668_A0856, MetaCyc_GJ9C_3237_MONOMER